Terpenoid backbone biosynthesis in Selaginella moellendorffii
Subsystem of Selaginella_moellendorffii_SEED_model (dengxiao01/model_contorl), a genome-scale metabolic model of Selaginella moellendorffii. It holds 24 reactions and 22 genes.
The model file names no subsystems; reactions are grouped by the subsystem or pathway that their identifiers have in BiGG, VMH, KEGG or MetaCyc, so a group may be only a fragment of its pathway.

- Isopentenyldiphosphate ⇌ DMAPP in the mitochondria_0. Isopentenyl-diphosphate delta3-delta2-isomerase (EC 5.3.3.2), encoded by 139849.
- Isopentenyldiphosphate + DMAPP → PPi + H+ + Geranyldiphosphate in the mitochondria_0. Dimethylallyl-diphosphate:isopentenyl-diphosphate (EC 2.5.1.1), encoded by 127038 or 173042 or 415177.
- Isopentenyldiphosphate + Farnesyldiphosphate → PPi + H+ + Geranylgeranyl diphosphate in the mitochondria_0. trans trans Farnesyl diphosphate isopentenyl diphosphate farnesyltranstransferase m0 (EC 2.5.1.29), encoded by (231193 or 133501 or 231100) or (177791 or 415177) or 231193.
- Isopentenyldiphosphate + Farnesyldiphosphate → PPi + H+ + Geranylgeranyl diphosphate in the endoplasmic_Reticulum_0. trans trans Farnesyl diphosphate isopentenyl diphosphate farnesyltranstransferase r0 (EC 2.5.1.29), encoded by (231193 or 133501 or 231100) or (177791 or 415177) or 231193.
- 2 NADPH + 2 H+ + HMG-CoA → 2 NADP + CoA + Mevalonic acid in the cytosol_0. Mevalonate NADP plus oxidoreductase CoA acylating (EC 1.1.1.34), encoded by 177513.
- ATP + Mevalonic acid → ADP + H+ + 5-phosphomevalonate in the cytosol_0. ATP:(R)-mevalonate 5-phosphotransferase (EC 2.7.1.36), encoded by 418055 or 85880.
- ATP + H+ + 5-phosphomevalonate ⇌ ADP + 5-diphosphomevalonate in the cytosol_0. ATP:(R)-5-phosphomevalonate phosphotransferase (EC 2.7.4.2), encoded by 84252.
- ATP + 5-diphosphomevalonate → ADP + Phosphate + CO2 + Isopentenyldiphosphate in the cytosol_0. ATP R 5 diphosphomevalonate carboxy lyase adding ATP isopentenyl diphosphate forming (EC 4.1.1.33), encoded by 268244.
- Isopentenyldiphosphate ⇌ DMAPP in the cytosol_0. Isopentenyl-diphosphate delta3-delta2-isomerase (EC 5.3.3.2), encoded by 139849.
- Isopentenyldiphosphate + DMAPP → PPi + H+ + Geranyldiphosphate in the cytosol_0. Dimethylallyl-diphosphate:isopentenyl-diphosphate (EC 2.5.1.1), encoded by 127038 or 173042 or 415177.
- Isopentenyldiphosphate + Geranyldiphosphate → PPi + H+ + Farnesyldiphosphate in the cytosol_0. Geranyl-diphosphate:isopentenyl-diphosphate geranyltrans-transferase (EC 2.5.1.10), encoded by 127038 or 173042.
- 2 NADPH + 2 H+ + HMG-CoA → 2 NADP + CoA + Mevalonic acid in the endoplasmic_Reticulum_0. Mevalonate NADP plus oxidoreductase CoA acylating r0 (EC 1.1.1.34), encoded by 177513.
- ATP + H+ + 5-phosphomevalonate ⇌ ADP + 5-diphosphomevalonate in the peroxisome_0. ATP:(R)-5-phosphomevalonate phosphotransferase (EC 2.7.4.2), encoded by 84252.
- ATP + 5-diphosphomevalonate → ADP + Phosphate + CO2 + Isopentenyldiphosphate in the peroxisome_0. ATP R 5 diphosphomevalonate carboxy lyase adding ATP isopentenyl diphosphate forming x0 (EC 4.1.1.33), encoded by 268244.
- CTP + 2-C-methyl-D-erythritol4-phosphate ⇌ PPi + 4--cytidine5-diphospho-2-C-methyl-D-erythritol in the stroma_0. CTP: 2-C-Methyl-D-erythritol 4-phosphate cytidylyltransferase (EC 2.7.7.60), encoded by 68366 or 73567.
- ATP + 4--cytidine5-diphospho-2-C-methyl-D-erythritol → ADP + H+ + 2-phospho-4--cytidine5-diphospho-2-C-methyl-D-erythritol in the stroma_0. ATP 4 Cytidine 5 diphospho 2 C methyl D erythritol 2 phosphotransferase d0 (EC 2.7.1.148), encoded by 74466.
- 2-phospho-4--cytidine5-diphospho-2-C-methyl-D-erythritol → CMP + 2-C-methyl-D-erythritol2-4-cyclodiphosphate in the stroma_0. 2 Phospho 4 cytidine 5 diphospho 2 C methyl D erythritol CMP lyase cyclizing d0 (EC 4.6.1.12), encoded by 90975.
- NADP + 2-C-methyl-D-erythritol4-phosphate ⇌ NADPH + H+ + 1-deoxy-D-xylulose5-phosphate in the stroma_0. 1-Deoxy-D-xylulose-5-phosphate isomeroreductase (EC 1.1.1.267), encoded by 229487 or 85972 or 229723.
- NADPH + H+ + 1-Hydroxy-2-methyl-2-butenyl 4-diphosphate → H2O + NADP + Isopentenyldiphosphate in the stroma_0. isopentenyl-diphosphate:NAD(P)+ oxidoreductase (EC 1.17.1.2), encoded by 408398 or 163924.
- Isopentenyldiphosphate ⇌ DMAPP in the stroma_0. Isopentenyl-diphosphate delta3-delta2-isomerase (EC 5.3.3.2), encoded by 139849.
- Isopentenyldiphosphate + Farnesyldiphosphate → PPi + H+ + Geranylgeranyl diphosphate in the stroma_0. trans trans Farnesyl diphosphate isopentenyl diphosphate farnesyltranstransferase d0 (EC 2.5.1.29), encoded by (231193 or 133501 or 231100) or (177791 or 415177) or 231193.
- NADPH + H+ + 1-Hydroxy-2-methyl-2-butenyl 4-diphosphate → H2O + NADP + DMAPP in the stroma_0. dimethyallyl diphosphate:NADP+ oxidoreductase (EC 1.17.1.2), encoded by 408398 or 163924.
- NADH + H+ + 1-Hydroxy-2-methyl-2-butenyl 4-diphosphate → H2O + NAD + DMAPP in the stroma_0. 1-hydroxy-2-methyl-2-(E)-butenyl 4-diphosphate reductase (dmpp) (EC 1.17.1.2), encoded by 408398 or 163924.
- NADH + H+ + 1-Hydroxy-2-methyl-2-butenyl 4-diphosphate → H2O + NAD + Isopentenyldiphosphate in the stroma_0. isopentenyl diphosphate NAD plus oxidoreductase d0 (EC 1.17.1.2), encoded by 408398 or 163924.

Genes: 268244, 139849, 127038, 173042, 415177, 231193, 133501, 231100, 177791, 177513, 418055, 85880, 84252, 68366, 73567, 74466, 90975, 229487, 85972, 229723, 408398, 163924